AGORA2 Streptococcus pneumoniae GA08825: Pyruvate metabolism
Organism: Streptococcus pneumoniae GA08825
15 reactions and 18 genes.

1. acetaldehyde dehydrogenase (acetylating) (ACALD), EC 1.2.1.10
   Acetaldehyde + CoA + NAD+ <-> Acetyl-CoA + H+ + NADH  (cytosol)
   Genes: CN82_RS12460

2. Acetyl-CoA:carbon-dioxide ligase (ADP-forming) (ACCOACL), EC 6.4.1.2
   Acetyl-CoA + Carboxybiotin-carboxyl-carrier protein -> Holocarboxylase (biotin covalent bound to Lys residue of apoC) + Malonyl-CoA  (cytosol)
   Genes: CN82_RS05210 and CN82_RS05205

3. phosphotransacetylase (PTAr), EC 2.3.1.8
   Acetyl-CoA + phosphate <-> Acetyl phosphate + CoA  (cytosol)
   Genes: CN82_RS08270

4. acetate kinase (ACKr), EC 2.7.2.1
   Acetate + ATP <-> Acetyl phosphate + ADP  (cytosol)
   Genes: CN82_RS12540

5. alcohol dehydrogenase (glycerol) (ALCD19), EC 1.1.1.1
   D-Glyceraldehyde + H+ + NADH <-> Glycerol + NAD+  (cytosol)
   Genes: CN82_RS12460 or CN82_RS04625 or CN82_RS11380

6. Lactaldehyde Dehydrogenase (LCADi), EC 1.2.1.22
   H2O + (S)-lactaldehyde + NAD+ -> 2 H+ + L-lactate + NADH  (cytosol)
   Genes: CN82_RS13195

7. L-Lactate dehydrogenase, irreversible (L_LACD)
   2 Ferricytochrome c + L-lactate -> 2 Ferrocytochrome C + 2 H+ + Pyruvate  (cytosol)
   Genes: CN82_RS08715

8. pyruvate formate lyase (PFL), EC 2.3.1.54
   CoA + Pyruvate -> Acetyl-CoA + Formate  (cytosol)
   Genes: (CN82_RS04465 or CN82_RS05350) or (CN82_RS12175 or CN82_RS04435)

9. pyruvate oxidase (PYROX), EC 1.2.3.3
   H+ + O2 + phosphate + Pyruvate -> Acetyl phosphate + CO2 + Hydrogen peroxide  (cytosol)
   Genes: CN82_RS06515

10. L-Lactate dehydrogenase (ubiquinone) (L_LACD2), EC 1.1.2.3
   L-lactate + Ubiquinone-8 -> Pyruvate + Ubiquinol-8  (cytosol)
   Genes: CN82_RS08715

11. L-Lactate dehydrogenase (menaquinone) (L_LACD3), EC 1.1.2.3
   L-lactate + Menaquinone 8 -> Menaquinol 8 + Pyruvate  (cytosol)
   Genes: CN82_RS08715

12. phosphoenolpyruvate carboxylase, reversible (PPCr), EC 4.1.1.31
   H+ + Oxaloacetate + phosphate <-> CO2 + H2O + Phosphoenolpyruvate  (cytosol)
   Genes: CN82_RS08095

13. Dihydroxyacetone phosphotransferase (DHAPT), EC 2.7.1.121
   glycerone + Phosphoenolpyruvate -> Dihydroxyacetone phosphate + Pyruvate  (cytosol)
   Genes: CN82_RS08530 or CN82_RS08530

14. Hydroxyacylglutathione Hydrolase (GLYOX), EC 3.1.2.6
   H2O + (R)-S-lactoylglutathionate(1-) -> Reduced glutathione + H+ + D-lactate  (cytosol)
   Genes: CN82_RS10470

15. Lactoylglutathione Lyase (LGTHL), EC 4.4.1.5
   Reduced glutathione + methylglyoxal -> (R)-S-lactoylglutathionate(1-)  (cytosol)
   Genes: CN82_RS07590